1261066.4 (emmamglass/Gardnerella_Pangenome): Phenylalanine, tyrosine and tryptophan biosynthesis
Organism: Gardnerella vaginalis JCP8108
11 reactions and 11 genes.
The model file names no subsystems; reactions are grouped by the subsystem or pathway that their identifiers have in BiGG, VMH, KEGG or MetaCyc, so a group may be only a fragment of its pathway.
Gene identifiers with a prefix, such as daa:AKL17_1428, appear to be sequence matches in KEGG and can belong to other species.

1. ANPRT (rxn38274_c), EC 2.4.2.18
   Anthranilate + PRPP => N-5-phosphoribosyl-anthranilate + PPi + H+  (cytosol)
   Genes: daa:AKL17_1428

2. L-Arogenate hydro-lyase (decarboxylating) (rxn19253_c), EC 4.2.1.51, 4.2.1.91
   Pretyrosine + H+ => L-Phenylalanine + H2O + CO2  (cytosol)
   Genes: gvh:HMPREF9231_0415 or vbr:A6E01_16510 or bbay:A4V04_08065

3. Dahpsyn-Rxn.N (rxn38069_c), EC 2.5.1.54, 4.1.2.15
   H2O + Phosphoenolpyruvate + D-Erythrose4-phosphate => DAHP + Phosphate  (cytosol)
   Genes: gvg:HMPREF0421_20347

4. 3-Dehydroquinate-Synthase-Rxn.D (rxn32559_c), EC 4.2.3.4
   DAHP => Phosphate + 5-Dehydroquinate  (cytosol)
   Genes: gvg:HMPREF0421_21086

5. 3-DEHYDROQUINATE-DEHYDRATASE-RXN (rxn30580_c), EC 4.2.1.10
   5-Dehydroquinate <=> 3-Dehydroshikimate + H2O  (cytosol)
   Genes: gvh:HMPREF9231_0451

6. Shikimate 5-Dehydrogenase (rxn27110_c), EC 1.1.1.25, 1.1.1.282
   Shikimate + NADP <=> NADPH + H+ + 3-Dehydroshikimate  (cytosol)
   Genes: gvg:HMPREF0421_20764

7. ATP:shikimate 3-phosphotransferase (rxn38710_c), EC 2.7.1.71
   ATP + Shikimate <=> ADP + H+ + 3-phosphoshikimate  (cytosol)
   Genes: gvg:HMPREF0421_21086

8. 3-Phosphoshikimate 1-Carboxyvinyltransferase (rxn33166_c), EC 2.5.1.19
   Phosphoenolpyruvate + 3-phosphoshikimate => 5-O--1-Carboxyvinyl-3-phosphoshikimate + Phosphate  (cytosol)
   Genes: gvg:HMPREF0421_20573

9. Chorismate Synthase (rxn32460_c), EC 4.2.3.5
   5-O--1-Carboxyvinyl-3-phosphoshikimate => Phosphate + Chorismate  (cytosol)
   Genes: gvh:HMPREF9231_0449

10. Chorismate Mutase (rxn33299_c), EC 5.4.99.5
   Chorismate => Prephenate  (cytosol)
   Genes: gvg:HMPREF0421_20057 or gvh:HMPREF9231_0415

11. Prephenate Dehydratase (rxn33346_c), EC 4.2.1.51, 4.2.1.91
   H+ + Prephenate => Phenylpyruvate + H2O + CO2  (cytosol)
   Genes: gvh:HMPREF9231_0415 or vbr:A6E01_16510 or bbay:A4V04_08065